Pseudomonas_E_iridis_S35_bc30__testmultiplegenomes_RAST_fbamodel_SEED_model (TheMEMOLab/SalmonMicrobialGenomeAtlas_SMGA): Reactions with no subsystem (part 2 of 3)
Organism: an organism or community that the file does not name
347 reactions and 265 genes.

reaction | equation | compartment | EC | gene rule | PMID
rxn09199_c0: Phosphatidylserine decarboxylase (n-C14:1) | 2 H+ + phosphatidylserine ditetradec-7-enoyl -> CO2 + phosphatidylethanolamine ditetradec-7-enoyl | cytosol_0 | 4.1.1.65 | Pseudomonas_E_iridis_S35_bc30__testmultiplegenomes.RAST.CDS.5006 | -
rxn09208_c0: Phosphatidylserine syntase (n-C16:0) | L-Serine + CDP-1,2-dihexadecanoylglycerol -> CMP + 2 H+ + phosphatidylserine dihexadecanoyl | cytosol_0 | 2.7.8.8 | Pseudomonas_E_iridis_S35_bc30__testmultiplegenomes.RAST.CDS.2550 or Pseudomonas_E_iridis_S35_bc30__testmultiplegenomes.RAST.CDS.704 | -
rxn09200_c0: Phosphatidylserine decarboxylase (n-C16:0) | 2 H+ + phosphatidylserine dihexadecanoyl -> CO2 + phosphatidylethanolamine dihexadecanoyl | cytosol_0 | 4.1.1.65 | Pseudomonas_E_iridis_S35_bc30__testmultiplegenomes.RAST.CDS.5006 | -
rxn10206_c0: anteisoheptadecanoyl-glycerol-3-phosphate O-acyltransferase | Glycerol-3-phosphate + fa12coa -> CoA + 1-anteisoheptadecanoyl-sn-glycerol 3-phosphate | cytosol_0 | 2.3.1.15 | Pseudomonas_E_iridis_S35_bc30__testmultiplegenomes.RAST.CDS.4405 | -
rxn10202_c0: glycerol 3 phosphate acyl coa acyltransferase 16 0 | H+ + Glycerol-3-phosphate + Palmitoyl-CoA -> CoA + 1-hexadecanoyl-sn-glycerol 3-phosphate | cytosol_0 | 2.3.1.15 | Pseudomonas_E_iridis_S35_bc30__testmultiplegenomes.RAST.CDS.4405 | -
rxn10260_c0: anteisoheptadecanoyl-CDPdiacylglycerol:sn-glycerol-3-phosphate 3-phosphatidyltransferase | Glycerol-3-phosphate + CDP-1,2-dianteisoheptadecanoylglycerol <-> CMP + Dianteisoheptadecanoylphosphatidylglycerophosphate | cytosol_0 | 2.7.8.5 | Pseudomonas_E_iridis_S35_bc30__testmultiplegenomes.RAST.CDS.2398 | -
rxn10266_c0: anteisoheptadecanoyl-Phosphatidylglycerophosphate phosphohydrolase | H2O + Dianteisoheptadecanoylphosphatidylglycerophosphate -> Phosphate + H+ + Dianteisoheptadecanoylphosphatidylglycerol | cytosol_0 | 3.1.3.27 | Pseudomonas_E_iridis_S35_bc30__testmultiplegenomes.RAST.CDS.472 | -
rxn10259_c0: isoheptadecanoyl-CDPdiacylglycerol:sn-glycerol-3-phosphate 3-phosphatidyltransferase | Glycerol-3-phosphate + CDP-1,2-diisoheptadecanoylglycerol <-> CMP + Diisoheptadecanoylphosphatidylglycerophosphate | cytosol_0 | 2.7.8.5 | Pseudomonas_E_iridis_S35_bc30__testmultiplegenomes.RAST.CDS.2398 | -
rxn10265_c0: isoheptadecanoyl-Phosphatidylglycerophosphate phosphohydrolase | H2O + Diisoheptadecanoylphosphatidylglycerophosphate -> Phosphate + H+ + Diisoheptadecanoylphosphatidylglycerol | cytosol_0 | 3.1.3.27 | Pseudomonas_E_iridis_S35_bc30__testmultiplegenomes.RAST.CDS.472 | -
rxn08800_c0: Lysophospholipase L1 (2-acylglycerophosphotidate, n-C16:1) (periplasm) | H2O + 1-hexadec-9-enoyl-sn-glycerol 3-phosphate <-> 2 H+ + Glycerol-3-phosphate + hexadecenoate | cytosol_0 | 3.1.1.5 | Pseudomonas_E_iridis_S35_bc30__testmultiplegenomes.RAST.CDS.79 or Pseudomonas_E_iridis_S35_bc30__testmultiplegenomes.RAST.CDS.1169 | -
rxn10261_c0: isotetradecanoyl-CDPdiacylglycerol:sn-glycerol-3-phosphate 3-phosphatidyltransferase | Glycerol-3-phosphate + CDP-1,2-diisotetradecanoylglycerol <-> CMP + Diisotetradecanoylphosphatidylglycerophosphate | cytosol_0 | 2.7.8.5 | Pseudomonas_E_iridis_S35_bc30__testmultiplegenomes.RAST.CDS.2398 | -
rxn10267_c0: isotetradecanoyl-Phosphatidylglycerophosphate phosphohydrolase | H2O + Diisotetradecanoylphosphatidylglycerophosphate -> Phosphate + H+ + Diisotetradecanoylphosphatidylglycerol | cytosol_0 | 3.1.3.27 | Pseudomonas_E_iridis_S35_bc30__testmultiplegenomes.RAST.CDS.472 | -
rxn09108_c0: Phosphatidylglycerol synthase (n-C12:0) | Glycerol-3-phosphate + CDP-1,2-didodecanoylglycerol <-> CMP + Phosphatidylglycerophosphate didodecanoyl | cytosol_0 | 2.7.8.5 | Pseudomonas_E_iridis_S35_bc30__testmultiplegenomes.RAST.CDS.2398 | -
rxn09101_c0: phosphatidylglycerol phosphate phosphatase (n-C14:0) | H2O + Phosphatidylglycerophosphate didodecanoyl -> Phosphate + H+ + Phosphatidylglycerol didodecanoyl | cytosol_0 | 3.1.3.27 | Pseudomonas_E_iridis_S35_bc30__testmultiplegenomes.RAST.CDS.472 | -
rxn09112_c0: Phosphatidylglycerol synthase (n-C16:1) | Glycerol-3-phosphate + CDP-1,2-dihexadec-9-enoylglycerol <-> CMP + Phosphatidylglycerophosphate dihexadec-9-enoyl | cytosol_0 | 2.7.8.5 | Pseudomonas_E_iridis_S35_bc30__testmultiplegenomes.RAST.CDS.2398 | -
rxn09105_c0: phosphatidylglycerol phosphate phosphatase (n-C16:1) | H2O + Phosphatidylglycerophosphate dihexadec-9-enoyl -> Phosphate + H+ + Phosphatidylglycerol dihexadec-9-enoyl | cytosol_0 | 3.1.3.27 | Pseudomonas_E_iridis_S35_bc30__testmultiplegenomes.RAST.CDS.472 | -
rxn08814_c0: Lysophospholipase L1 (2-acylglycerophosphoglycerol, n-C16:1) (periplasm) | H2O + 1-Acyl-sn-glycero-3-phosphoglycerol hexadec-9-enoyl <-> H+ + Glycerophosphoglycerol + hexadecenoate | cytosol_0 | 3.1.1.5 | Pseudomonas_E_iridis_S35_bc30__testmultiplegenomes.RAST.CDS.79 or Pseudomonas_E_iridis_S35_bc30__testmultiplegenomes.RAST.CDS.1169 | -
rxn08669_c0: Glycerophosphodiester phosphodiesterase (Glycerophosphoglycerol) | H2O + Glycerophosphoglycerol -> H+ + Glycerol-3-phosphate + Glycerol | cytosol_0 | 3.1.4.46 | Pseudomonas_E_iridis_S35_bc30__testmultiplegenomes.RAST.CDS.1674 | -
rxn08845_c0: Lysophospholipase L2 (2-acylglycerophosphoglycerol, n-C12:0) | H2O + 2-Acyl-sn-glycero-3-phosphoglycerol dodecanoyl <-> H+ + ddca + Glycerophosphoglycerol | cytosol_0 | 3.1.1.5 | Pseudomonas_E_iridis_S35_bc30__testmultiplegenomes.RAST.CDS.1169 or Pseudomonas_E_iridis_S35_bc30__testmultiplegenomes.RAST.CDS.79 | -
rxn08803_c0: Lysophospholipase L1 (2-acylglycerophosphoethanolamine, n-C12:0) (periplasm) | H2O + 1-Acyl-sn-glycero-3-phosphoethanolamine dodecanoyl <-> H+ + Glycerophosphoethanolamine + ddca | cytosol_0 | 3.1.1.5 | Pseudomonas_E_iridis_S35_bc30__testmultiplegenomes.RAST.CDS.79 or Pseudomonas_E_iridis_S35_bc30__testmultiplegenomes.RAST.CDS.1169 | -
rxn08844_c0: Lysophospholipase L2 (2-acylglycerophosphoethanolamine, n-C18:1) | H2O + 2-Acyl-sn-glycero-3-phosphoethanolamine octadec-11-enoyl <-> H+ + Glycerophosphoethanolamine + octadecenoate | cytosol_0 | 3.1.1.5 | Pseudomonas_E_iridis_S35_bc30__testmultiplegenomes.RAST.CDS.1169 or Pseudomonas_E_iridis_S35_bc30__testmultiplegenomes.RAST.CDS.79 | -
rxn08843_c0: Lysophospholipase L2 (2-acylglycerophosphoethanolamine, n-C18:0) | H2O + 2-Acyl-sn-glycero-3-phosphoethanolamine (n-C18:0) <-> H+ + Glycerophosphoethanolamine + ocdca | cytosol_0 | 3.1.1.5 | Pseudomonas_E_iridis_S35_bc30__testmultiplegenomes.RAST.CDS.79 or Pseudomonas_E_iridis_S35_bc30__testmultiplegenomes.RAST.CDS.1169 | -
rxn08804_c0: Lysophospholipase L1 (2-acylglycerophosphoethanolamine, n-C14:0) (periplasm) | H2O + 1-Acyl-sn-glycero-3-phosphoethanolamine tetradecanoyl <-> H+ + Glycerophosphoethanolamine + Myristic acid | cytosol_0 | 3.1.1.5 | Pseudomonas_E_iridis_S35_bc30__testmultiplegenomes.RAST.CDS.1169 or Pseudomonas_E_iridis_S35_bc30__testmultiplegenomes.RAST.CDS.79 | -
rxn08806_c0: Lysophospholipase L1 (2-acylglycerophosphoethanolamine, n-C16:0) (periplasm) | H2O + 1-Acyl-sn-glycero-3-phosphoethanolamine hexadecanoyl <-> H+ + Palmitate + Glycerophosphoethanolamine | cytosol_0 | 3.1.1.5 | Pseudomonas_E_iridis_S35_bc30__testmultiplegenomes.RAST.CDS.79 or Pseudomonas_E_iridis_S35_bc30__testmultiplegenomes.RAST.CDS.1169 | -
rxn08813_c0: Lysophospholipase L1 (2-acylglycerophosphoglycerol, n-C16:0) (periplasm) | H2O + 1-Acyl-sn-glycero-3-phosphoglycerol hexadecanoyl <-> H+ + Palmitate + Glycerophosphoglycerol | cytosol_0 | 3.1.1.5 | Pseudomonas_E_iridis_S35_bc30__testmultiplegenomes.RAST.CDS.79 or Pseudomonas_E_iridis_S35_bc30__testmultiplegenomes.RAST.CDS.1169 | -
rxn08815_c0: Lysophospholipase L1 (2-acylglycerophosphoglycerol, n-C18:0) (periplasm) | H2O + 1-Acyl-sn-glycero-3-phosphoglycerol octadecanoyl <-> H+ + ocdca + Glycerophosphoglycerol | cytosol_0 | 3.1.1.5 | Pseudomonas_E_iridis_S35_bc30__testmultiplegenomes.RAST.CDS.1169 or Pseudomonas_E_iridis_S35_bc30__testmultiplegenomes.RAST.CDS.79 | -
rxn07951_c0: 2-acyl-glycerophospho-ethanolamine acyltransferase (n-C18:0) | ATP + ocdca + 2-Acyl-sn-glycero-3-phosphoethanolamine (n-C18:0) -> PPi + AMP + H+ + phosphatidylethanolamine dioctadecanoyl | cytosol_0 | 2.3.1.40 | Pseudomonas_E_iridis_S35_bc30__testmultiplegenomes.RAST.CDS.3830 | -
rxn07965_c0: 2-acyl-glycerophospho-glycerol acyltransferase (n-C18:0) | ATP + ocdca + 2-Acyl-sn-glycero-3-phosphoglycerol octadecanoyl -> PPi + AMP + H+ + Phosphatidylglycerol dioctadecanoyl | cytosol_0 | 2.3.1.40 | Pseudomonas_E_iridis_S35_bc30__testmultiplegenomes.RAST.CDS.3830 | -
rxn08850_c0: Lysophospholipase L2 (2-acylglycerophosphoglycerol, n-C18:0) | H2O + 2-Acyl-sn-glycero-3-phosphoglycerol octadecanoyl <-> H+ + ocdca + Glycerophosphoglycerol | cytosol_0 | 3.1.1.5 | Pseudomonas_E_iridis_S35_bc30__testmultiplegenomes.RAST.CDS.79 or Pseudomonas_E_iridis_S35_bc30__testmultiplegenomes.RAST.CDS.1169 | -
rxn09128_c0: Phospholipase A1 (phosphatidate, n-C18:0) (periplasm) | 2-octadecanoyl-sn-glycerol 3-phosphate + H+ + ocdca -> H2O + 1,2-dioctadecanoyl-sn-glycerol 3-phosphate | cytosol_0 | 3.1.1.32 | unknown gene | -
rxn08311_c0: CDP-diacylglycerol synthetase (n-C18:0) | CTP + 1,2-dioctadecanoyl-sn-glycerol 3-phosphate -> PPi + H+ + CDP-1,2-dioctadecanoylglycerol | cytosol_0 | 2.7.7.41 | Pseudomonas_E_iridis_S35_bc30__testmultiplegenomes.RAST.CDS.4382 | -
rxn08812_c0: Lysophospholipase L1 (2-acylglycerophosphoglycerol, n-C14:1) (periplasm) | H2O + 1-Acyl-sn-glycero-3-phosphoglycerol tetradec-7-enoyl <-> H+ + Glycerophosphoglycerol + tetradecenoate | cytosol_0 | 3.1.1.5 | Pseudomonas_E_iridis_S35_bc30__testmultiplegenomes.RAST.CDS.1169 or Pseudomonas_E_iridis_S35_bc30__testmultiplegenomes.RAST.CDS.79 | -
rxn08846_c0: Lysophospholipase L2 (2-acylglycerophosphoglycerol, n-C14:0) | H2O + 2-Acyl-sn-glycero-3-phosphoglycerol tetradecanoyl <-> H+ + Glycerophosphoglycerol + Myristic acid | cytosol_0 | 3.1.1.5 | Pseudomonas_E_iridis_S35_bc30__testmultiplegenomes.RAST.CDS.79 or Pseudomonas_E_iridis_S35_bc30__testmultiplegenomes.RAST.CDS.1169 | -
rxn08851_c0: Lysophospholipase L2 (2-acylglycerophosphoglycerol, n-C18:1) | H2O + 2-Acyl-sn-glycero-3-phosphoglycerol octadec-11-enoyl <-> H+ + Glycerophosphoglycerol + octadecenoate | cytosol_0 | 3.1.1.5 | Pseudomonas_E_iridis_S35_bc30__testmultiplegenomes.RAST.CDS.79 or Pseudomonas_E_iridis_S35_bc30__testmultiplegenomes.RAST.CDS.1169 | -
rxn08810_c0: Lysophospholipase L1 (2-acylglycerophosphoglycerol, n-C12:0) (periplasm) | H2O + 1-Acyl-sn-glycero-3-phosphoglycerol dodecanoyl <-> H+ + ddca + Glycerophosphoglycerol | cytosol_0 | 3.1.1.5 | Pseudomonas_E_iridis_S35_bc30__testmultiplegenomes.RAST.CDS.79 or Pseudomonas_E_iridis_S35_bc30__testmultiplegenomes.RAST.CDS.1169 | -
rxn08811_c0: Lysophospholipase L1 (2-acylglycerophosphoglycerol, n-C14:0) (periplasm) | H2O + 1-Acyl-sn-glycero-3-phosphoglycerol tetradecanoyl <-> H+ + Glycerophosphoglycerol + Myristic acid | cytosol_0 | 3.1.1.5 | Pseudomonas_E_iridis_S35_bc30__testmultiplegenomes.RAST.CDS.1169 or Pseudomonas_E_iridis_S35_bc30__testmultiplegenomes.RAST.CDS.79 | -
rxn08816_c0: Lysophospholipase L1 (2-acylglycerophosphoglycerol, n-C18:1) (periplasm) | H2O + 1-Acyl-sn-glycero-3-phosphoglycerol octadec-11-enoyl <-> H+ + Glycerophosphoglycerol + octadecenoate | cytosol_0 | 3.1.1.5 | Pseudomonas_E_iridis_S35_bc30__testmultiplegenomes.RAST.CDS.79 or Pseudomonas_E_iridis_S35_bc30__testmultiplegenomes.RAST.CDS.1169 | -
rxn08849_c0: Lysophospholipase L2 (2-acylglycerophosphoglycerol, n-C16:1) | H2O + 2-Acyl-sn-glycero-3-phosphoglycerol hexadec-9-enoyl <-> H+ + Glycerophosphoglycerol + hexadecenoate | cytosol_0 | 3.1.1.5 | Pseudomonas_E_iridis_S35_bc30__testmultiplegenomes.RAST.CDS.1169 or Pseudomonas_E_iridis_S35_bc30__testmultiplegenomes.RAST.CDS.79 | -
rxn07964_c0: 2-acyl-glycerophospho-glycerol acyltransferase (n-C16:1) | ATP + hexadecenoate + 2-Acyl-sn-glycero-3-phosphoglycerol hexadec-9-enoyl -> PPi + AMP + H+ + Phosphatidylglycerol dihexadec-9-enoyl | cytosol_0 | 2.3.1.40 | Pseudomonas_E_iridis_S35_bc30__testmultiplegenomes.RAST.CDS.3830 | -
rxn09450_c0: fatty-acid--CoA ligase (hexadecenoate), peroxisomal | ATP + CoA + hexadecenoate -> PPi + AMP + Hexadecenoyl-CoA | cytosol_0 | - | Pseudomonas_E_iridis_S35_bc30__testmultiplegenomes.RAST.CDS.1171 or Pseudomonas_E_iridis_S35_bc30__testmultiplegenomes.RAST.CDS.1329 or Pseudomonas_E_iridis_S35_bc30__testmultiplegenomes.RAST.CDS.2609 or Pseudomonas_E_iridis_S35_bc30__testmultiplegenomes.RAST.CDS.2123 or Pseudomonas_E_iridis_S35_bc30__testmultiplegenomes.RAST.CDS.1170 | -
rxn08842_c0: Lysophospholipase L2 (2-acylglycerophosphoethanolamine, n-C16:1) | H2O + 2-Acyl-sn-glycero-3-phosphoethanolamine hexadec-9-enoyl <-> H+ + Glycerophosphoethanolamine + hexadecenoate | cytosol_0 | 3.1.1.5 | Pseudomonas_E_iridis_S35_bc30__testmultiplegenomes.RAST.CDS.79 or Pseudomonas_E_iridis_S35_bc30__testmultiplegenomes.RAST.CDS.1169 | -
rxn08805_c0: Lysophospholipase L1 (2-acylglycerophosphoethanolamine, n-C14:1) (periplasm) | H2O + 1-Acyl-sn-glycero-3-phosphoethanolamine tetradec-7-enoyl <-> H+ + Glycerophosphoethanolamine + tetradecenoate | cytosol_0 | 3.1.1.5 | Pseudomonas_E_iridis_S35_bc30__testmultiplegenomes.RAST.CDS.1169 or Pseudomonas_E_iridis_S35_bc30__testmultiplegenomes.RAST.CDS.79 | -
rxn07948_c0: 2-acyl-glycerophospho-ethanolamine acyltransferase (n-C14:1) | ATP + tetradecenoate + 2-Acyl-sn-glycero-3-phosphoethanolamine tetradec-7-enoyl -> PPi + AMP + H+ + phosphatidylethanolamine ditetradec-7-enoyl | cytosol_0 | 2.3.1.40 | Pseudomonas_E_iridis_S35_bc30__testmultiplegenomes.RAST.CDS.3830 | -
rxn07966_c0: 2-acyl-glycerophospho-glycerol acyltransferase (n-C18:1) | ATP + octadecenoate + 2-Acyl-sn-glycero-3-phosphoglycerol octadec-11-enoyl -> PPi + AMP + H+ + Phosphatidylglycerol dioctadec-11-enoyl | cytosol_0 | 2.3.1.40 | Pseudomonas_E_iridis_S35_bc30__testmultiplegenomes.RAST.CDS.3830 | -
rxn07952_c0: 2-acyl-glycerophospho-ethanolamine acyltransferase (n-C18:1) | ATP + octadecenoate + 2-Acyl-sn-glycero-3-phosphoethanolamine octadec-11-enoyl -> PPi + AMP + H+ + phosphatidylethanolamine dioctadec-11-enoyl | cytosol_0 | 2.3.1.40 | Pseudomonas_E_iridis_S35_bc30__testmultiplegenomes.RAST.CDS.3830 | -
rxn09448_c0: fatty-acid--CoA ligase (octadecenoate) | ATP + CoA + octadecenoate -> PPi + AMP + Octadecenoyl-CoA | cytosol_0 | - | Pseudomonas_E_iridis_S35_bc30__testmultiplegenomes.RAST.CDS.1171 or Pseudomonas_E_iridis_S35_bc30__testmultiplegenomes.RAST.CDS.2609 or Pseudomonas_E_iridis_S35_bc30__testmultiplegenomes.RAST.CDS.1329 or Pseudomonas_E_iridis_S35_bc30__testmultiplegenomes.RAST.CDS.1170 or Pseudomonas_E_iridis_S35_bc30__testmultiplegenomes.RAST.CDS.2123 | -
rxn13783_c0: DNA replication | -> DNA replication | cytosol_0 | - | (Pseudomonas_E_iridis_S35_bc30__testmultiplegenomes.RAST.CDS.3084 or Pseudomonas_E_iridis_S35_bc30__testmultiplegenomes.RAST.CDS.2650) or ((Pseudomonas_E_iridis_S35_bc30__testmultiplegenomes.RAST.CDS.435 or Pseudomonas_E_iridis_S35_bc30__testmultiplegenomes.RAST.CDS.6246) and Pseudomonas_E_iridis_S35_bc30__testmultiplegenomes.RAST.CDS.3647 and (Pseudomonas_E_iridis_S35_bc30__testmultiplegenomes.RAST.CDS.5511 or Pseudomonas_E_iridis_S35_bc30__testmultiplegenomes.RAST.CDS.6291) and Pseudomonas_E_iridis_S35_bc30__testmultiplegenomes.RAST.CDS.5509 and Pseudomonas_E_iridis_S35_bc30__testmultiplegenomes.RAST.CDS.1658 and Pseudomonas_E_iridis_S35_bc30__testmultiplegenomes.RAST.CDS.529 and Pseudomonas_E_iridis_S35_bc30__testmultiplegenomes.RAST.CDS.1390 and Pseudomonas_E_iridis_S35_bc30__testmultiplegenomes.RAST.CDS.5124 and (Pseudomonas_E_iridis_S35_bc30__testmultiplegenomes.RAST.CDS.4372 or Pseudomonas_E_iridis_S35_bc30__testmultiplegenomes.RAST.CDS.4371) and Pseudomonas_E_iridis_S35_bc30__testmultiplegenomes.RAST.CDS.1469 and Pseudomonas_E_iridis_S35_bc30__testmultiplegenomes.RAST.CDS.4015 and Pseudomonas_E_iridis_S35_bc30__testmultiplegenomes.RAST.CDS.4014 and Pseudomonas_E_iridis_S35_bc30__testmultiplegenomes.RAST.CDS.3660 and Pseudomonas_E_iridis_S35_bc30__testmultiplegenomes.RAST.CDS.5512) or Pseudomonas_E_iridis_S35_bc30__testmultiplegenomes.RAST.CDS.1833 or Pseudomonas_E_iridis_S35_bc30__testmultiplegenomes.RAST.CDS.4504 or Pseudomonas_E_iridis_S35_bc30__testmultiplegenomes.RAST.CDS.329 | -
rxn12637_c0: aminopeptidase | H2O + gly-asp-L <-> Glycine + L-Aspartate | cytosol_0 | 3.4.13.18 | (Pseudomonas_E_iridis_S35_bc30__testmultiplegenomes.RAST.CDS.2230 or Pseudomonas_E_iridis_S35_bc30__testmultiplegenomes.RAST.CDS.4389) or Pseudomonas_E_iridis_S35_bc30__testmultiplegenomes.RAST.CDS.3071 or Pseudomonas_E_iridis_S35_bc30__testmultiplegenomes.RAST.CDS.4503 | -
rxn12846_c0: Gly-Phe aminopeptidase | H2O + Gly-Phe <-> Glycine + L-Phenylalanine | cytosol_0 | 3.4.11.2 | (Pseudomonas_E_iridis_S35_bc30__testmultiplegenomes.RAST.CDS.4389 or Pseudomonas_E_iridis_S35_bc30__testmultiplegenomes.RAST.CDS.2230) or Pseudomonas_E_iridis_S35_bc30__testmultiplegenomes.RAST.CDS.3071 or Pseudomonas_E_iridis_S35_bc30__testmultiplegenomes.RAST.CDS.4503 | -
rxn12641_c0: aminopeptidase | H2O + L-alanylglycine <-> Glycine + L-Alanine | cytosol_0 | 3.4.13.18 | (Pseudomonas_E_iridis_S35_bc30__testmultiplegenomes.RAST.CDS.4389 or Pseudomonas_E_iridis_S35_bc30__testmultiplegenomes.RAST.CDS.2230) or Pseudomonas_E_iridis_S35_bc30__testmultiplegenomes.RAST.CDS.3071 or Pseudomonas_E_iridis_S35_bc30__testmultiplegenomes.RAST.CDS.4503 | -
rxn12847_c0: Gly-Try aminopeptidase | H2O + Gly-Tyr <-> Glycine + L-Tyrosine | cytosol_0 | 3.4.11.2 | (Pseudomonas_E_iridis_S35_bc30__testmultiplegenomes.RAST.CDS.2230 or Pseudomonas_E_iridis_S35_bc30__testmultiplegenomes.RAST.CDS.4389) or Pseudomonas_E_iridis_S35_bc30__testmultiplegenomes.RAST.CDS.3071 or Pseudomonas_E_iridis_S35_bc30__testmultiplegenomes.RAST.CDS.4503 | -
rxn12646_c0: aminopeptidase | H2O + Gly-Gln <-> Glycine + L-Glutamine | cytosol_0 | 3.4.13.18 | (Pseudomonas_E_iridis_S35_bc30__testmultiplegenomes.RAST.CDS.2230 or Pseudomonas_E_iridis_S35_bc30__testmultiplegenomes.RAST.CDS.4389) or Pseudomonas_E_iridis_S35_bc30__testmultiplegenomes.RAST.CDS.3071 or Pseudomonas_E_iridis_S35_bc30__testmultiplegenomes.RAST.CDS.4503 | -
rxn12844_c0: Gly-Cys aminopeptidase | H2O + Gly-Cys <-> Glycine + L-Cysteine | cytosol_0 | 3.4.11.2 | (Pseudomonas_E_iridis_S35_bc30__testmultiplegenomes.RAST.CDS.2230 or Pseudomonas_E_iridis_S35_bc30__testmultiplegenomes.RAST.CDS.4389) or Pseudomonas_E_iridis_S35_bc30__testmultiplegenomes.RAST.CDS.3071 or Pseudomonas_E_iridis_S35_bc30__testmultiplegenomes.RAST.CDS.4503 | -
rxn12634_c0: methionyl aminopeptidase | H2O + gly-glu-L <-> L-Glutamate + Glycine | cytosol_0 | - | (Pseudomonas_E_iridis_S35_bc30__testmultiplegenomes.RAST.CDS.4389 or Pseudomonas_E_iridis_S35_bc30__testmultiplegenomes.RAST.CDS.2230) or Pseudomonas_E_iridis_S35_bc30__testmultiplegenomes.RAST.CDS.3071 or Pseudomonas_E_iridis_S35_bc30__testmultiplegenomes.RAST.CDS.4503 | -
rxn01210_c0: 10-Formyltetrahydrofolate:L-glutamate ligase (ADP-forming) | ATP + L-Glutamate + 10-Formyltetrahydrofolate -> ADP + Phosphate + H+ + 10-Formyl-THF-L-glutamate | cytosol_0 | 6.3.2.12, 6.3.2.17 | Pseudomonas_E_iridis_S35_bc30__testmultiplegenomes.RAST.CDS.3543 and Pseudomonas_E_iridis_S35_bc30__testmultiplegenomes.RAST.CDS.3543 | -
rxn12640_c0: methionyl aminopeptidase | H2O + ala-L-glu-L <-> L-Glutamate + L-Alanine | cytosol_0 | - | (Pseudomonas_E_iridis_S35_bc30__testmultiplegenomes.RAST.CDS.4389 or Pseudomonas_E_iridis_S35_bc30__testmultiplegenomes.RAST.CDS.2230) or Pseudomonas_E_iridis_S35_bc30__testmultiplegenomes.RAST.CDS.3071 or Pseudomonas_E_iridis_S35_bc30__testmultiplegenomes.RAST.CDS.4503 | -
rxn02792_c0: gamma glutamyltranspeptidase family protein | L-Glutamate + H+ + L-3-Cyanoalanine -> H2O + CO2 + gamma-Glutamyl-3-aminopropiononitrile | cytosol_0 | 2.3.2.2 | Pseudomonas_E_iridis_S35_bc30__testmultiplegenomes.RAST.CDS.723 or Pseudomonas_E_iridis_S35_bc30__testmultiplegenomes.RAST.CDS.2006 | -
rxn12644_c0: methionyl aminopeptidase | H2O + ala-L-Thr-L <-> L-Alanine + L-Threonine | cytosol_0 | - | (Pseudomonas_E_iridis_S35_bc30__testmultiplegenomes.RAST.CDS.4389 or Pseudomonas_E_iridis_S35_bc30__testmultiplegenomes.RAST.CDS.2230) or Pseudomonas_E_iridis_S35_bc30__testmultiplegenomes.RAST.CDS.3071 or Pseudomonas_E_iridis_S35_bc30__testmultiplegenomes.RAST.CDS.4503 | -
rxn12639_c0: aminopeptidase | H2O + Ala-Gln <-> L-Alanine + L-Glutamine | cytosol_0 | 3.4.13.18 | (Pseudomonas_E_iridis_S35_bc30__testmultiplegenomes.RAST.CDS.4389 or Pseudomonas_E_iridis_S35_bc30__testmultiplegenomes.RAST.CDS.2230) or Pseudomonas_E_iridis_S35_bc30__testmultiplegenomes.RAST.CDS.3071 or Pseudomonas_E_iridis_S35_bc30__testmultiplegenomes.RAST.CDS.4503 | -
rxn12633_c0: aminopeptidase | H2O + ala-L-asp-L <-> L-Alanine + L-Aspartate | cytosol_0 | 3.4.13.18 | (Pseudomonas_E_iridis_S35_bc30__testmultiplegenomes.RAST.CDS.4389 or Pseudomonas_E_iridis_S35_bc30__testmultiplegenomes.RAST.CDS.2230) or Pseudomonas_E_iridis_S35_bc30__testmultiplegenomes.RAST.CDS.3071 or Pseudomonas_E_iridis_S35_bc30__testmultiplegenomes.RAST.CDS.4503 | -
rxn12642_c0: aminopeptidase | H2O + Ala-His <-> L-Alanine + L-Histidine | cytosol_0 | 3.4.13.18 | (Pseudomonas_E_iridis_S35_bc30__testmultiplegenomes.RAST.CDS.4389 or Pseudomonas_E_iridis_S35_bc30__testmultiplegenomes.RAST.CDS.2230) or Pseudomonas_E_iridis_S35_bc30__testmultiplegenomes.RAST.CDS.3071 or Pseudomonas_E_iridis_S35_bc30__testmultiplegenomes.RAST.CDS.4503 | -
rxn12636_c0: methionyl aminopeptidase | H2O + H+ + met-L-ala-L <-> L-Alanine + L-Methionine | cytosol_0 | - | (Pseudomonas_E_iridis_S35_bc30__testmultiplegenomes.RAST.CDS.4389 or Pseudomonas_E_iridis_S35_bc30__testmultiplegenomes.RAST.CDS.2230) or Pseudomonas_E_iridis_S35_bc30__testmultiplegenomes.RAST.CDS.3071 or Pseudomonas_E_iridis_S35_bc30__testmultiplegenomes.RAST.CDS.4503 | -
rxn07439_c0: L methionine thioredoxin disulfide S oxidoreductase L methionine R S oxide forming | H2O + L-Methionine + trdox <-> trdrd + L-Methionine (R)-S-oxide | cytosol_0 | 1.8.4.14 | Pseudomonas_E_iridis_S35_bc30__testmultiplegenomes.RAST.CDS.1563 | -
rxn05733_c0: O3 acetyl L serine thiosulfate 2 amino 2 carboxyethyltransferase reducing L cysteine forming | H2S2O3 + O-Acetyl-L-serine + trdrd -> Acetate + H+ + Sulfite + L-Cysteine + trdox | cytosol_0 | 2.5.1.47, 2.5.1.49 | Pseudomonas_E_iridis_S35_bc30__testmultiplegenomes.RAST.CDS.4094 | -
rxn09069_c0: phosphoadenylyl-sulfate reductase (glutaredoxin) | 3-phosphoadenylylsulfate + glutaredoxin (reduced) <-> Adenosine 3-5-bisphosphate + H+ + Sulfite + glutaredoxin (oxidized) | cytosol_0 | 1.8.4.8 | Pseudomonas_E_iridis_S35_bc30__testmultiplegenomes.RAST.CDS.5190 | -
rxn00137_c0: Adenosine 3 5 bisphosphate 3 phosphohydrolase | H2O + Adenosine 3-5-bisphosphate -> Phosphate + AMP | cytosol_0 | 3.1.3.7 | Pseudomonas_E_iridis_S35_bc30__testmultiplegenomes.RAST.CDS.5247 | -
rxn09234_c0: ribonucleoside-diphosphate reductase (UDP) (glutaredoxin) | UDP + glutaredoxin (reduced) <-> H2O + dUDP + glutaredoxin (oxidized) | cytosol_0 | - | Pseudomonas_E_iridis_S35_bc30__testmultiplegenomes.RAST.CDS.5190 | -
rxn09232_c0: ribonucleoside-diphosphate reductase (GDP) (glutaredoxin) | GDP + glutaredoxin (reduced) <-> H2O + dGDP + glutaredoxin (oxidized) | cytosol_0 | - | Pseudomonas_E_iridis_S35_bc30__testmultiplegenomes.RAST.CDS.5190 | -
rxn07438_c0: peptide-methionine:thioredoxin-disulfide S-oxidoreductase | H2O + trdox + Peptide-L-methionine <-> trdrd + Peptide-L-methionine (R)-S-oxide | cytosol_0 | 1.8.4.12 | Pseudomonas_E_iridis_S35_bc30__testmultiplegenomes.RAST.CDS.1558 | -
rxn05256_c0: AMP sulfite thioredoxin disulfide oxidoreductaseadenosine 5 phosphosulfate forming | APS + trdrd -> AMP + H+ + Sulfite + trdox | cytosol_0 | 1.8.4.10 | Pseudomonas_E_iridis_S35_bc30__testmultiplegenomes.RAST.CDS.3707 | -
rxn09296_c0: hydrogen peroxide reductase (thioredoxin) | H2O2 + trdrd -> 2 H2O + trdox | cytosol_0 | 1.11.1.- | Pseudomonas_E_iridis_S35_bc30__testmultiplegenomes.RAST.CDS.4131 | -
rxn12635_c0: aminopeptidase | H2O + Gly-Met <-> Glycine + L-Methionine | cytosol_0 | 3.4.13.18 | (Pseudomonas_E_iridis_S35_bc30__testmultiplegenomes.RAST.CDS.4389 or Pseudomonas_E_iridis_S35_bc30__testmultiplegenomes.RAST.CDS.2230) or Pseudomonas_E_iridis_S35_bc30__testmultiplegenomes.RAST.CDS.3071 or Pseudomonas_E_iridis_S35_bc30__testmultiplegenomes.RAST.CDS.4503 | -
rxn12845_c0: Gly-Leu aminopeptidase | H2O + Gly-Leu <-> Glycine + L-Leucine | cytosol_0 | 3.4.11.2 | (Pseudomonas_E_iridis_S35_bc30__testmultiplegenomes.RAST.CDS.4389 or Pseudomonas_E_iridis_S35_bc30__testmultiplegenomes.RAST.CDS.2230) or Pseudomonas_E_iridis_S35_bc30__testmultiplegenomes.RAST.CDS.3071 or Pseudomonas_E_iridis_S35_bc30__testmultiplegenomes.RAST.CDS.4503 | -
rxn12645_c0: methionyl aminopeptidase | H2O + gly-asn-L <-> Glycine + L-Asparagine | cytosol_0 | - | (Pseudomonas_E_iridis_S35_bc30__testmultiplegenomes.RAST.CDS.2230 or Pseudomonas_E_iridis_S35_bc30__testmultiplegenomes.RAST.CDS.4389) or Pseudomonas_E_iridis_S35_bc30__testmultiplegenomes.RAST.CDS.3071 or Pseudomonas_E_iridis_S35_bc30__testmultiplegenomes.RAST.CDS.4503 | -
rxn04989_c0: L phenylalanine tetrahydrobiopterin oxygen oxidoreductase4 hydroxylating | O2 + L-Phenylalanine + Tetrahydrobiopterin -> L-Tyrosine + 4a-Hydroxytetrahydrobiopterin | cytosol_0 | 1.14.16.1 | Pseudomonas_E_iridis_S35_bc30__testmultiplegenomes.RAST.CDS.4000 | -
rxn03236_c0: 4a-hydroxytetrahydrobiopterin hydro-lyase | 4a-Hydroxytetrahydrobiopterin <-> H2O + Dihydrobiopterin | cytosol_0 | 4.2.1.96 | Pseudomonas_E_iridis_S35_bc30__testmultiplegenomes.RAST.CDS.4001 | -
rxn09240_c0: Sulfate adenyltransferase | H2O + ATP + GTP + Sulfate -> Phosphate + PPi + GDP + H+ + APS | cytosol_0 | - | Pseudomonas_E_iridis_S35_bc30__testmultiplegenomes.RAST.CDS.4624 and Pseudomonas_E_iridis_S35_bc30__testmultiplegenomes.RAST.CDS.4625 | -
rxn05377_c0: 12-methyl-3-hydroxy-tetra-decanoyl-ACP hydro-lyase | 12-methyl-3-hydroxy-tetra-decanoyl-ACP <-> H2O + 12-methyl-trans-tetra-dec-2-enoyl-ACP | cytosol_0 | 4.2.1.0 | Pseudomonas_E_iridis_S35_bc30__testmultiplegenomes.RAST.CDS.1322 | -
rxn05437_c0: 12-methyl-trans-tetra-dec-2-enoyl-ACP:NAD+ oxidoreductase (A-specific) | NADH + H+ + 12-methyl-trans-tetra-dec-2-enoyl-ACP -> NAD + 12-methyl-tetra-decanoyl-ACP | cytosol_0 | 1.3.1.0 | Pseudomonas_E_iridis_S35_bc30__testmultiplegenomes.RAST.CDS.3094 | -
rxn00816_c0: Lactose galactohydrolase | H2O + LACT <-> D-Glucose + Galactose | cytosol_0 | 3.2.1.108, 3.2.1.23 | Pseudomonas_E_iridis_S35_bc30__testmultiplegenomes.RAST.CDS.6400 | -
rxn00223_c0: D glucose aldose ketose isomerase | D-Glucose <-> D-Fructose | cytosol_0 | 5.3.1.5 | Pseudomonas_E_iridis_S35_bc30__testmultiplegenomes.RAST.CDS.2657 | -
rxn00547_c0: ATP:D-fructose 6-phosphotransferase | ATP + D-Fructose -> ADP + H+ + D-fructose-6-phosphate | cytosol_0 | 2.7.1.1, 2.7.1.4 | Pseudomonas_E_iridis_S35_bc30__testmultiplegenomes.RAST.CDS.2484 | -
rxn08129_c0: Amylomaltase (maltohexaose) | Maltose + Maltohexaose <-> D-Glucose + Maltoheptaose | cytosol_0 | 2.4.1.25 | Pseudomonas_E_iridis_S35_bc30__testmultiplegenomes.RAST.CDS.2797 | -
rxn08137_c0: P1 P5 bis5 adenosylpentaphosphate nucleotidohydrolase ATP forming | H2O + Bis(5'-adenosyl) pentaphosphate <-> ATP + ADP | cytosol_0 | 3.6.1.61 | Pseudomonas_E_iridis_S35_bc30__testmultiplegenomes.RAST.CDS.341 | -
rxn05369_c0: 8-methyl-3-hydroxy-decanoyl-ACP hydro-lyase | 8-methyl-3-hydroxy-decanoyl-ACP <-> H2O + 8-methyl-trans-dec-2-enoyl-ACP | cytosol_0 | 4.2.1.0 | Pseudomonas_E_iridis_S35_bc30__testmultiplegenomes.RAST.CDS.1322 | -
rxn05435_c0: 8-methyl-trans-dec-2-enoyl-ACP:NAD+ oxidoreductase (A-specific) | NADH + H+ + 8-methyl-trans-dec-2-enoyl-ACP -> NAD + 8-methyl-decanoyl-ACP | cytosol_0 | 1.3.1.0 | Pseudomonas_E_iridis_S35_bc30__testmultiplegenomes.RAST.CDS.3094 | -
rxn11944_c0: Methyltransferase | S-Adenosyl-L-methionine + Tetrahydropteroyltri-L-glutamate -> S-Adenosyl-homocysteine + H+ + 5-Methyltetrahydropteroyltri-L-glutamate | cytosol_0 | 2.1.1.- | Pseudomonas_E_iridis_S35_bc30__testmultiplegenomes.RAST.CDS.961 | -
rxn08296_c0: diacylglycerol kinase (n-C14:1) | ATP + 1,2-Diacyl-sn-glycerol ditetradec-7-enoyl -> ADP + 1,2-ditetradec-7-enoyl-sn-glycerol 3-phosphate | cytosol_0 | 2.7.1.107 | Pseudomonas_E_iridis_S35_bc30__testmultiplegenomes.RAST.CDS.4304 | -
rxn08308_c0: CDP-diacylglycerol synthetase (n-C14:1) | CTP + 1,2-ditetradec-7-enoyl-sn-glycerol 3-phosphate -> PPi + H+ + CDP-1,2-ditetradec-7-enoylglycerol | cytosol_0 | 2.7.7.41 | Pseudomonas_E_iridis_S35_bc30__testmultiplegenomes.RAST.CDS.4382 | -
rxn10254_c0: anteisoheptadecanoyl-Diacylglycerol kinase | ATP + 1,2-Dianteisoheptadecanoyl-sn-glycerol <-> ADP + 1,2-dianteisoheptadecanoyl-sn-glycerol 3-phosphate | cytosol_0 | 2.7.1.107 | Pseudomonas_E_iridis_S35_bc30__testmultiplegenomes.RAST.CDS.4304 | -
rxn10221_c0: anteisoheptadecanoyl-phosphatidate cytidylyltransferase | CTP + 1,2-dianteisoheptadecanoyl-sn-glycerol 3-phosphate -> PPi + H+ + CDP-1,2-dianteisoheptadecanoylglycerol | cytosol_0 | 2.7.7.41 | Pseudomonas_E_iridis_S35_bc30__testmultiplegenomes.RAST.CDS.4382 | -
rxn05386_c0: 5-methyl-3-hydroxy-hexanoyl-ACP hydro-lyase | 5-methyl-3-hydroxy-hexanoyl-ACP <-> H2O + 5-methyl-trans-hex-2-enoyl-ACP | cytosol_0 | 4.2.1.0 | Pseudomonas_E_iridis_S35_bc30__testmultiplegenomes.RAST.CDS.4376 or Pseudomonas_E_iridis_S35_bc30__testmultiplegenomes.RAST.CDS.1322 | -
rxn05439_c0: 5-methyl-trans-hex-2-enoyl-ACP:NAD+ oxidoreductase (A-specific) | NADH + H+ + 5-methyl-trans-hex-2-enoyl-ACP -> NAD + 5-methyl-hexanoyl-ACP | cytosol_0 | 1.3.1.0 | Pseudomonas_E_iridis_S35_bc30__testmultiplegenomes.RAST.CDS.3094 | -
rxn08471_c0: FMNH2-dependent monooxygenase (sulfoacetate) | O2 + FMNH2 + Sulfoacetate -> H2O + Glyoxalate + FMN + H+ + Sulfite | cytosol_0 | - | Pseudomonas_E_iridis_S35_bc30__testmultiplegenomes.RAST.CDS.63 | -
rxn02046_c0: D-O-Phosphoserine phosphohydrolase | H2O + D-O-Phosphoserine -> Phosphate + D-Serine | cytosol_0 | 3.1.3.3 | Pseudomonas_E_iridis_S35_bc30__testmultiplegenomes.RAST.CDS.2331 | -
rxn05390_c0: 7-methyl-3-hydroxy-octanoyl-ACP hydro-lyase | 7-methyl-3-hydroxy-octanoyl-ACP <-> H2O + 7-methyl-trans-oct-2-enoyl-ACP | cytosol_0 | 4.2.1.0 | Pseudomonas_E_iridis_S35_bc30__testmultiplegenomes.RAST.CDS.4376 or Pseudomonas_E_iridis_S35_bc30__testmultiplegenomes.RAST.CDS.1322 | -
rxn05440_c0: 7-methyl-trans-oct-2-enoyl-ACP:NAD+ oxidoreductase (A-specific) | NADH + H+ + 7-methyl-trans-oct-2-enoyl-ACP -> NAD + 7-methyl-octanoyl-ACP | cytosol_0 | 1.3.1.0 | Pseudomonas_E_iridis_S35_bc30__testmultiplegenomes.RAST.CDS.3094 | -
rxn03264_c0: ATP L selenomethione S adenosyltransferase | H2O + ATP + Selenomethionine -> Phosphate + PPi + H+ + Se-Adenosylselenomethionine | cytosol_0 | 2.5.1.6 | Pseudomonas_E_iridis_S35_bc30__testmultiplegenomes.RAST.CDS.211 | -
rxn00264_c0: (S)-Malate:oxygen oxidoreductase | O2 + L-Malate -> H2O2 + Oxaloacetate | cytosol_0 | 1.1.3.3 | Pseudomonas_E_iridis_S35_bc30__testmultiplegenomes.RAST.CDS.761 or Pseudomonas_E_iridis_S35_bc30__testmultiplegenomes.RAST.CDS.2041 | -
rxn10060_c0: NAD kinase (dTTP) | NAD + TTP -> NADP + H+ + dTDP | cytosol_0 | 2.7.1.23 | Pseudomonas_E_iridis_S35_bc30__testmultiplegenomes.RAST.CDS.3076 | -
rxn10307_c0: palmitoyl-lipoteichoic acid synthesis (n=24), linked, N-acetylglucosamine substituted | 24 UDP-N-acetylglucosamine + Palmitoyllipoteichoic acid (n=24), linked, unsubstituted <-> 24 UDP + Palmitoyllipoteichoic acid (n=24), linked, N-acetyl-D-glucosamine | cytosol_0 | 2.7.8.- | Pseudomonas_E_iridis_S35_bc30__testmultiplegenomes.RAST.CDS.1484 | -
rxn12638_c0: methionyl aminopeptidase | H2O + gly-pro-L -> Glycine + L-Proline | cytosol_0 | - | (Pseudomonas_E_iridis_S35_bc30__testmultiplegenomes.RAST.CDS.2230 or Pseudomonas_E_iridis_S35_bc30__testmultiplegenomes.RAST.CDS.4389) or Pseudomonas_E_iridis_S35_bc30__testmultiplegenomes.RAST.CDS.3071 or Pseudomonas_E_iridis_S35_bc30__testmultiplegenomes.RAST.CDS.4503 | -
rxn13741_c0: proline oxidase | L-Proline + Ubiquinone-8 -> H+ + 1-Pyrroline-5-carboxylate + Ubiquinol-8 | cytosol_0 | 1.5.1.2 | Pseudomonas_E_iridis_S35_bc30__testmultiplegenomes.RAST.CDS.5063 | -
rxn05248_c0: FACOAL150(anteiso) | ATP + CoA + fa4 -> PPi + AMP + fa4coa | cytosol_0 | 6.2.1.3 | Pseudomonas_E_iridis_S35_bc30__testmultiplegenomes.RAST.CDS.2609 or Pseudomonas_E_iridis_S35_bc30__testmultiplegenomes.RAST.CDS.1329 or Pseudomonas_E_iridis_S35_bc30__testmultiplegenomes.RAST.CDS.1170 or Pseudomonas_E_iridis_S35_bc30__testmultiplegenomes.RAST.CDS.2123 or Pseudomonas_E_iridis_S35_bc30__testmultiplegenomes.RAST.CDS.1171 | -
rxn07981_c0: 3-hydroxyacyl-[acyl-carrier-protein] dehydratase (n-C4:0) | (R)-3-Hydroxyacyl-[acyl-carrier protein] <-> H2O + But-2-enoyl-[acyl-carrier protein] | cytosol_0 | 4.2.1.58 | Pseudomonas_E_iridis_S35_bc30__testmultiplegenomes.RAST.CDS.1322 | -
rxn10256_c0: isopentadecanoyl-Diacylglycerol kinase | ATP + 1,2-Diisopentadecanoyl-sn-glycerol <-> ADP + 1,2-diisopentadecanoyl-sn-glycerol 3-phosphate | cytosol_0 | 2.7.1.107 | Pseudomonas_E_iridis_S35_bc30__testmultiplegenomes.RAST.CDS.4304 | -
rxn10223_c0: isopentadecanoyl-phosphatidate cytidylyltransferase | CTP + 1,2-diisopentadecanoyl-sn-glycerol 3-phosphate -> PPi + H+ + CDP-1,2-diisopentadecanoylglycerol | cytosol_0 | 2.7.7.41 | Pseudomonas_E_iridis_S35_bc30__testmultiplegenomes.RAST.CDS.4382 | -
rxn08708_c0: LPS heptose kinase I (LPS core synthesis) | ATP + heptosyl-heptosyl-kdo2-lipidA -> ADP + 4 H+ + phospho-heptosyl-heptosyl-kdo2-lipidA | cytosol_0 | - | Pseudomonas_E_iridis_S35_bc30__testmultiplegenomes.RAST.CDS.5044 | -
rxn08712_c0: heptosyltransferase III (LPS core synthesis) | ADP-L-glycero-D-manno-heptose + phospho-heptosyl-heptosyl-kdo2-lipidA -> ADP + heptosyl-phospho-heptosyl-heptosyl-kdo2-lipidA | cytosol_0 | - | unknown gene | -
rxn08709_c0: LPS heptose kinase II (LPS core synthesis) | ATP + heptosyl-phospho-heptosyl-heptosyl-kdo2-lipidA -> H+ + ADP + phospho-heptosyl-phospho-heptosyl-heptosyl-kdo2-lipidA | cytosol_0 | - | unknown gene | -
rxn08954_c0: 3-deoxy-D-manno-octulosonic acid transferase III (LPS core biosynthesis) | CMP-KDO + phospho-heptosyl-phospho-heptosyl-heptosyl-kdo2-lipidA -> H+ + kdo-phospho-heptosyl-phospho-heptosyl-heptosyl-kdo2-lipidA + CMP | cytosol_0 | - | unknown gene | -
rxn09225_c0: rhamnosyltransferase I (LPS core biosynthesis) | 4 H+ + kdo-phospho-heptosyl-phospho-heptosyl-heptosyl-kdo2-lipidA + dTDP-rhamnose -> inner core oligosaccharide lipid A + dTDP | cytosol_0 | - | unknown gene | -
rxn08618_c0: glucosyltransferase I (LPS core synthesis) | UDP-glucose + inner core oligosaccharide lipid A -> glucosyl-inner core oligosaccharide lipid A + 4 H+ + UDP | cytosol_0 | - | unknown gene | -
rxn08583_c0: galactosyltransferase I (LPS core synthesis) | UDP-glucose + glucosyl-inner core oligosaccharide lipid A -> UDP + galactosyl-glucosyl-inner core oligosaccharide lipid A | cytosol_0 | - | unknown gene | -
rxn08619_c0: glucosyltransferase II (LPS core synthesis) | UDP-glucose + galactosyl-glucosyl-inner core oligosaccharide lipid A -> glucosyl-galactosyl-glucosyl-inner core oligosaccharide lipid A + UDP | cytosol_0 | - | unknown gene | -
rxn08620_c0: glucosyltransferase III (LPS core synthesis) | glucosyl-galactosyl-glucosyl-inner core oligosaccharide lipid A + UDP-glucose -> UDP + glucosyl-glucosyl-galactosyl-glucosyl-inner core oligosaccharide lipid A | cytosol_0 | - | unknown gene | -
rxn08713_c0: heptosyltransferase IV (LPS core synthesis) | ADP-L-glycero-D-manno-heptose + glucosyl-glucosyl-galactosyl-glucosyl-inner core oligosaccharide lipid A -> core oligosaccharide lipid A + ADP | cytosol_0 | - | unknown gene | -
rxn10314_c0: anteisopentadecanoyl-lipoteichoic acid synthesis (n=24), linked, N-acetylglucosamine substituted | 24 UDP-N-acetylglucosamine + Anteisopentadecanoyllipoteichoic acid (n=24), linked, unsubstituted <-> 24 UDP + Anteisopentadecanoyllipoteichoic acid (n=24), linked, N-acetyl-D-glucosamine | cytosol_0 | 2.7.8.- | Pseudomonas_E_iridis_S35_bc30__testmultiplegenomes.RAST.CDS.1484 | -
rxn08297_c0: diacylglycerol kinase (n-C16:0) | ATP + 1,2-Diacyl-sn-glycerol dihexadecanoyl -> ADP + 1,2-dihexadecanoyl-sn-glycerol 3-phosphate | cytosol_0 | 2.7.1.107 | Pseudomonas_E_iridis_S35_bc30__testmultiplegenomes.RAST.CDS.4304 | -
rxn08309_c0: CDP-diacylglycerol synthetase (n-C16:0) | CTP + 1,2-dihexadecanoyl-sn-glycerol 3-phosphate -> PPi + H+ + CDP-1,2-dihexadecanoylglycerol | cytosol_0 | 2.7.7.41 | Pseudomonas_E_iridis_S35_bc30__testmultiplegenomes.RAST.CDS.4382 | -
rxn05450_c0: 14-methyl-trans-pentadec-2-enoyl-ACP:NAD+ oxidoreductase (A-specific) | NADH + H+ + 14-methyl-trans-pentadec-2-enoyl-ACP -> NAD + 14-methyl-pentadecanoyl-ACP | cytosol_0 | 1.3.1.0 | Pseudomonas_E_iridis_S35_bc30__testmultiplegenomes.RAST.CDS.3094 | -
rxn03406_c0: Undecaprenyl-diphospho-N-acetylmuramoyl-(N-acetylglucosamine)- | ATP + NH3 + Undecaprenyl-diphospho-N-acetylmuramoyl-(N-acetylglucosamine)-L-alanyl-D-glutamyl-L-lysyl-D-alanyl-D-alanine -> ADP + Phosphate + H+ + Undecaprenyl-diphospho-N-acetylmuramoyl-(N-acetylglucosamine)-L-alanyl-D-glutaminyl-L-lysyl-D-alanyl-D-alanine | cytosol_0 | 6.3.1.2 | Pseudomonas_E_iridis_S35_bc30__testmultiplegenomes.RAST.CDS.5181 | -